One subsystem of Path2Models BMID000000140239, a genome-scale metabolic model of Pseudomonas fluorescens (strain Pf-5 / ATCC BAA-477): 12 reactions and 22 genes.
The model assigns no subsystems; reactions are grouped by the KEGG pathway of their KEGG reaction, so a group may be only a fragment of its pathway. Arrows are two-way because the pipeline did not curate directions.

reaction | equation | compartment | EC | gene rule | PMID
5,6-Dihydrouracil:NADP+ oxidoreductase | H(+) + uracil + NADPH <=> NADP(+) + 5,6-dihydrouracil | intracellular | 1.3.1.1, 1.3.1.2 | PFL_2546 | -
5,6-Dihydrouracil amidohydrolase | H2O + 5,6-dihydrouracil <=> H(+) + N-carbamoyl-beta-alaninate | intracellular | 3.5.2.2 | PFL_2548 | -
5,6-Dihydrouracil:NAD+ oxidoreductase | H(+) + NADH(2-) + uracil <=> 5,6-dihydrouracil + NAD(+) | intracellular | 1.3.1.1 | PFL_2546 | -
4-aminobutanal:NAD+ 1-oxidoreductase | H2O + 4-ammoniobutanal + NAD(+) <=> 2 H(+) + NADH(2-) + 4-aminobutanoate | intracellular | 1.2.1.-, 1.2.1.19, 1.2.1.3 | PFL_6046 or PFL_0596 or PFL_0801 or PFL_2222 or PFL_3475 or PFL_3648 or PFL_5469 | -
3-Oxopropanoate:NAD+ oxidoreductase (decarboxylating, CoA-acetylating) | CoA + 3-oxopropanoate + NAD(+) <=> NADH(2-) + CO(2) + acetyl-CoA(4-) | intracellular | 1.2.1.-, 1.2.1.18, 1.2.1.27 | PFL_0734 or PFL_0747 | -
3-Oxopropanoate:NADP+ oxidoreductase (decarboxylating, CoA-acetylating) | CO(2) + acetyl-CoA(4-) + NADPH <=> CoA + 3-oxopropanoate + NADP(+) | intracellular | 1.2.1.-, 1.2.1.18 | PFL_0734 or PFL_0747 | -
L-Alanine:3-oxopropanoate aminotransferase | 3-oxopropanoate + L-alanine zwitterion <=> beta-alanine zwitterion + pyruvate | intracellular | 2.6.1.18 | PFL_0733 | -
(R)-Pantoate:beta-alanine ligase (AMP-forming) | H(+) + diphosphate(3-) + AMP + (R)-pantothenate <=> beta-alanine zwitterion + ATP + (R)-pantoate | intracellular | 6.3.2.1 | PFL_5278 | -
3-aminopropanal:NAD+ oxidoreductase | H2O + 3-ammoniopropanal + NAD(+) <=> 2 H(+) + NADH(2-) + beta-alanine zwitterion | intracellular | 1.2.1.-, 1.2.1.19, 1.2.1.3, 1.2.1.5, 1.2.1.8 | PFL_0596 or PFL_0801 or PFL_2222 or PFL_3475 or PFL_3648 or PFL_5469 | -
beta-alanine:2-oxoglutarate aminotransferase | 3-oxopropanoate + L-glutamate <=> beta-alanine zwitterion + 2-oxoglutarate | intracellular | 2.6.1.19, 2.6.1.55 | PFL_0733 | -
Propanoyl-CoA:(acceptor) 2,3-oxidoreductase | H(+) + propionyl-CoA(4-) + FAD <=> H(+) + FADH2 + acryloyl-CoA(4-) | intracellular | 1.3.8.7, 1.3.99.3 | PFL_1908 or PFL_2648 or PFL_3931 or PFL_5084 | -
3-Hydroxypropionyl-CoA hydro-lyase | H2O + acryloyl-CoA(4-) <=> 3-hydroxypropanoyl-CoA(4-) | intracellular | 4.2.1.116, 4.2.1.17 | PFL_1836 or PFL_1840 or PFL_1940 or PFL_3064 or PFL_3267 | -

Genes: PFL_2546, PFL_2548, PFL_6046, PFL_0596, PFL_0801, PFL_2222, PFL_3475, PFL_3648, PFL_5469, PFL_1908, PFL_2648, PFL_3931, PFL_5084, PFL_1836, PFL_1840, PFL_1940, PFL_3064, PFL_3267, PFL_0734, PFL_0747, PFL_0733, PFL_5278

Subsystem: beta-Alanine metabolism